Phenylpropanoid biosynthesis in Halalkalicoccus jeotgali (strain DSM 18796 / CECT 7217 / JCM 14584 / KCTC 4019 / B3)
Subsystem of Path2Models BMID000000141027, a genome-scale metabolic model of Halalkalicoccus jeotgali (strain DSM 18796 / CECT 7217 / JCM 14584 / KCTC 4019 / B3). It holds 4 reactions and 3 genes.
The model assigns no subsystems; reactions are grouped by the KEGG pathway of their KEGG reaction, so a group may be only a fragment of its pathway. Arrows are two-way because the pipeline did not curate directions.

1. Donor:hydrogen-peroxide oxidoreductase, EC 1.11.1.21, 1.11.1.7
   4-hydroxycinnamyl alcohol ⇌ p-hydroxyphenyl lignin  (intracellular)
   Genes: katG [HacjB3_14760]

2. Donor:hydrogen-peroxide oxidoreductase, EC 1.11.1.21, 1.11.1.7
   coniferol ⇌ guaiacyl lignin  (intracellular)
   Genes: katG [HacjB3_14760]

3. Donor:hydrogen-peroxide oxidoreductase, EC 1.11.1.21, 1.11.1.7
   sinapyl alcohol ⇌ syringal lignin  (intracellular)
   Genes: katG [HacjB3_14760]

4. beta-D-Glucosyl-2-coumarinate glucohydrolase, EC 3.2.1.21
   H2O + cis-beta-D-glucosyl-2-hydroxycinnamate ⇌ cis-2-coumarate + D-glucopyranose  (intracellular)
   Genes: HACJB3_RS02025 [HacjB3_02060] or HACJB3_RS14650 [HacjB3_15155]